# Cardiolipin Biosynthesis CL(22:5(7Z,10Z,13Z,16Z,19Z)/22:5(4Z,7Z,10Z,13Z,16Z)/22:6(4Z,7Z,10Z,13Z,16Z,19Z)/20:4(5Z,8Z,11Z,14Z)) (SMP0072548, PW073564)

Organism: Mus musculus
Category: Metabolic

## Description
Cardiolipin (CL) is an important component of the inner mitochondrial membrane where it constitutes about 20% of the total lipid composition. It is essential for the optimal function of numerous enzymes that are involved in mitochondrial energy metabolism (Wikipedia). Cardiolipin biosynthesis occurs mainly in the mitochondria, but there also exists an alternative synthesis route for CDP-diacylglycerol that takes place in the endoplasmic reticulum. This second route may supplement this pathway. All membrane-localized enzymes are coloured dark green in the image. First, dihydroxyacetone phosphate (or glycerone phosphate) from glycolysis is used by the cytosolic enzyme glycerol-3-phosphate dehydrogenase [NAD(+)] to synthesize sn-glycerol 3-phosphate. Second, the mitochondrial outer membrane enzyme glycerol-3-phosphate acyltransferase esterifies an acyl-group to the sn-1 position of sn-glycerol 3-phosphate to form 1-acyl-sn-glycerol 3-phosphate (lysophosphatidic acid or LPA). Third, the enzyme 1-acyl-sn-glycerol-3-phosphate acyltransferase converts LPA into phosphatidic acid (PA or 1,2-diacyl-sn-glycerol 3-phosphate) by esterifying an acyl-group to the sn-2 position of the glycerol backbone. PA is then transferred to the inner mitochondrial membrane to continue cardiolipin synthesis. Fourth, magnesium-dependent phosphatidate cytidylyltransferase catalyzes the conversion of PA into CDP-diacylglycerol. Fifth, CDP-diacylglycerol--glycerol-3-phosphate 3-phosphatidyltransferase synthesizes phosphatidylglycerophosphate (PGP). Sixth, phosphatidylglycerophosphatase and protein-tyrosine phosphatase dephosphorylates PGP to form phosphatidylglycerol (PG). Last, cardiolipin synthase catalyzes the synthesis of cardiolipin by transferring a phosphatidyl group from a second CDP-diacylglycerol to PG. It requires a divalent metal cation cofactor.

## Reactions and transport
1. NADH + Dihydroxyacetone phosphate + Hydrogen Ion => NAD + Glycerol 3-phosphate; catalyst: Glycerol-3-phosphate dehydrogenase [NAD(+)], cytoplasmic (Gpd1)
2. Clupanodonoyl-CoA + Glycerol 3-phosphate => Coenzyme A + LPA(22:5(7Z,10Z,13Z,16Z,19Z)/0:0); catalyst: Glycerol-3-phosphate acyltransferase 1, mitochondrial (Gpam)
3. Osbondoyl-CoA + LPA(22:5(7Z,10Z,13Z,16Z,19Z)/0:0) => Coenzyme A + PA(22:5(7Z,10Z,13Z,16Z,19Z)/22:5(4Z,7Z,10Z,13Z,16Z)); catalyst: 1-acyl-sn-glycerol-3-phosphate acyltransferase epsilon (Agpat5)
4. Transport: PA(22:5(7Z,10Z,13Z,16Z,19Z)/22:5(4Z,7Z,10Z,13Z,16Z)) [Mitochondrial Outer Membrane] => PA(22:5(7Z,10Z,13Z,16Z,19Z)/22:5(4Z,7Z,10Z,13Z,16Z)) [Mitochondrial Inner Membrane]
5. Cytidine triphosphate + PA(22:5(7Z,10Z,13Z,16Z,19Z)/22:5(4Z,7Z,10Z,13Z,16Z)) => CDP-DG(22:5(7Z,10Z,13Z,16Z,19Z)/22:5(4Z,7Z,10Z,13Z,16Z)) + Pyrophosphate; catalyst: Phosphatidate cytidylyltransferase 2 (Cds2); EC 2.7.7.41
6. CDP-DG(22:5(7Z,10Z,13Z,16Z,19Z)/22:5(4Z,7Z,10Z,13Z,16Z)) + Glycerol 3-phosphate => Cytidine monophosphate + PGP(22:5(7Z,10Z,13Z,16Z,19Z)/22:5(4Z,7Z,10Z,13Z,16Z)); catalyst: CDP-diacylglycerol--glycerol-3-phosphate 3-phosphatidyltransferase, mitochondrial (Pgs1); EC 2.7.8.5
7. Water + PGP(22:5(7Z,10Z,13Z,16Z,19Z)/22:5(4Z,7Z,10Z,13Z,16Z)) => PG(22:5(7Z,10Z,13Z,16Z,19Z)/22:5(4Z,7Z,10Z,13Z,16Z)) + Phosphate; catalyst: Phosphatidylglycerophosphatase and protein-tyrosine phosphatase 1 (Ptpmt1)
8. CDP-DG(22:6(4Z,7Z,10Z,13Z,16Z,19Z)/20:4(5Z,8Z,11Z,14Z)) + PG(22:5(7Z,10Z,13Z,16Z,19Z)/22:5(4Z,7Z,10Z,13Z,16Z)) => Cytidine monophosphate + CL(22:5(7Z,10Z,13Z,16Z,19Z)/22:5(4Z,7Z,10Z,13Z,16Z)/22:6(4Z,7Z,10Z,13Z,16Z,19Z)/20:4(5Z,8Z,11Z,14Z)); catalyst: Cardiolipin synthase (CMP-forming) (Crls1)

## Linked pathways
Glycolysis via Dihydroxyacetone phosphate

## Proteins
Glycerol-3-phosphate acyltransferase 1, mitochondrial (Gpam, Q61586); Phosphatidylglycerophosphatase and protein-tyrosine phosphatase 1 (Ptpmt1, Q66GT5); CDP-diacylglycerol--glycerol-3-phosphate 3-phosphatidyltransferase, mitochondrial (Pgs1, Q8BHF7); Phosphatidate cytidylyltransferase 2 (Cds2, Q99L43); 1-acyl-sn-glycerol-3-phosphate acyltransferase epsilon (Agpat5, Q9D1E8); Cardiolipin synthase (CMP-forming) (Crls1, Q80ZM8); Glycerol-3-phosphate dehydrogenase [NAD(+)], cytoplasmic (Gpd1, P13707)

## Metabolites
CDP-DG(22:5(7Z,10Z,13Z,16Z,19Z)/22:5(4Z,7Z,10Z,13Z,16Z)); CDP-DG(22:6(4Z,7Z,10Z,13Z,16Z,19Z)/20:4(5Z,8Z,11Z,14Z)); CL(22:5(7Z,10Z,13Z,16Z,19Z)/22:5(4Z,7Z,10Z,13Z,16Z)/22:6(4Z,7Z,10Z,13Z,16Z,19Z)/20:4(5Z,8Z,11Z,14Z)); Clupanodonoyl-CoA; Coenzyme A; Cytidine monophosphate; Cytidine triphosphate; Dihydroxyacetone phosphate; Glycerol 3-phosphate; Hydrogen Ion; LPA(22:5(7Z,10Z,13Z,16Z,19Z)/0:0); NAD; NADH; Osbondoyl-CoA; PA(22:5(7Z,10Z,13Z,16Z,19Z)/22:5(4Z,7Z,10Z,13Z,16Z)); PG(22:5(7Z,10Z,13Z,16Z,19Z)/22:5(4Z,7Z,10Z,13Z,16Z)); PGP(22:5(7Z,10Z,13Z,16Z,19Z)/22:5(4Z,7Z,10Z,13Z,16Z)); Phosphate; Pyrophosphate; Water